cytokinin-O-glucosides biosynthesis in an organism or community that the file does not name
Subsystem of metacyc_16_0_correct_with_REVERSE (sthiele/pyasp), a genome-scale metabolic model of an organism or community that the file does not name. It holds 4 reactions.
The model file names no subsystems; reactions are grouped by the subsystem or pathway that their identifiers have in BiGG, VMH, KEGG or MetaCyc, so a group may be only a fragment of its pathway.

1. UDPglucose:zeatin O-beta-D-glucosyltransferase
   UDP-D-glucose: C15H22N2O17P2 + trans-zeatin: C10H13N5O → H+: H + trans-zeatin-O-glucoside: C16H23N5O6 + UDP: C9H11N2O12P2  (CCO-CYTOSOL)

2. rxn07865
   UDP-D-glucose: C15H22N2O17P2 + dihydrozeatin: C10H15N5O → H+: H + dihydrozeatin-O-glucoside: C16H25N5O6 + UDP: C9H11N2O12P2  (CCO-CYTOSOL)

3. UDP-glucose:cis-zeatin O-beta-D-glucosyltransferase
   UDP-D-glucose: C15H22N2O17P2 + cis-zeatin: C10H13N5O → cis-zeatin-O-glucoside: C16H23N5O6 + H+: H + UDP: C9H11N2O12P2  (CCO-CYTOSOL)

4. RXN-4737
   UDP-D-glucose: C15H22N2O17P2 + dihydrozeatin-9-N-glucoside: C16H25N5O6 → H+: H + dihydrozeatin-9-N-glucoside-O-glucoside: C22H35N5O11 + UDP: C9H11N2O12P2  (CCO-CYTOSOL)